Pathway: Metabolic pathways - Durio zibethinus (durian) (part 11 of 14)
KEGG pathway dzi01100
Organism: Durio zibethinus (durian) (Eukaryotes > Plants > Eudicots > Mallow family)
The steps and any description are KEGG's general ones. This genome's genes are matched to them by orthology.

[Further reactions]
myo-Inositol + CDP-diacylglycerol <=> 1-Phosphatidyl-D-myo-inositol. CDP-diacylglycerol + myo-Inositol <=> CMP + 1-Phosphatidyl-D-myo-inositol (R01802, EC 2.7.8.11). Catalysed by CDP-diacylglycerol--inositol 3-phosphatidyltransferase: 111283043, 111297984.
1-Phosphatidyl-D-myo-inositol <=> 1-Phosphatidyl-1D-myo-inositol 3-phosphate. ATP + 1-Phosphatidyl-D-myo-inositol <=> ADP + 1-Phosphatidyl-1D-myo-inositol 3-phosphate (R03362, EC 2.7.1.137). Catalysed by phosphatidylinositol 3-kinase: 111287273, VPS34 (111317877).
1-Phosphatidyl-D-myo-inositol <=> 1-Phosphatidyl-1D-myo-inositol 3-phosphate. 1-Phosphatidyl-1D-myo-inositol 3-phosphate + H2O <=> 1-Phosphatidyl-D-myo-inositol + Orthophosphate (R03363, EC 3.1.3.67). Catalysed by phosphatidylinositol-3,4,5-trisphosphate 3-phosphatase and dual-specificity protein phosphatase PTEN: 111282581, 111292798, 111296067, 111308968, 111316724.
1-Phosphatidyl-D-myo-inositol <=> 1-Phosphatidyl-1D-myo-inositol 4-phosphate. 1-Phosphatidyl-1D-myo-inositol 4-phosphate + H2O <=> 1-Phosphatidyl-D-myo-inositol + Orthophosphate (R11680, EC 3.1.3.-). Catalysed by phosphatidylinositol 4-phosphatase: ATSAC1B (111291707), SAC8 (111312060).
(GlcN)1 (Ino(acyl)-P)1 (Man)4 (EtN)1 (P)1 <=> (GlcN)1 (Ino(acyl)-P)1 (Man)4 (EtN)2 (P)2. Phosphatidylethanolamine + G00140 <=> 1,2-Diacyl-sn-glycerol + G00141 (R05923, EC 2.7.-.-). Catalysed by GPI ethanolamine phosphate transferase 2/3 subunit F: 111281257; GPI ethanolamine phosphate transferase 3 subunit O: 111298912.
(GlcN)1 (Ino(acyl)-P)1 (Man)4 (EtN)2 (P)2 <=> (GlcN)1 (Ino(acyl)-P)1 (Man)4 (EtN)3 (P)3. Phosphatidylethanolamine + G00141 <=> 1,2-Diacyl-sn-glycerol + G00151 (R05924, EC 2.7.-.-). Catalysed by GPI ethanolamine phosphate transferase 2/3 subunit F: 111281257; ethanolamine phosphate transferase 2 subunit G: 111291660.
Menaquinone <=> Menaquinol. Menaquinone + H+ + NADH <=> Menaquinol + NAD+ (R02964, EC 1.6.5.2). Catalysed by NAD(P)H dehydrogenase (quinone): 111275753, 111278664, 111284655, 111287741, 111292951, 111300772, 111301643, 111309046, 111317159, 111318778, 111318779.
2-Polyprenyl-6-methoxyphenol <=> 2-Polyprenyl-6-methoxy-1,4-benzoquinone. 2-Polyprenyl-6-methoxyphenol + Oxygen <=> 2-Polyprenyl-6-methoxy-1,4-benzoquinone + H2O (R08773, EC 1.14.13.-). Catalysed by 4-hydroxy-3-polyprenylbenzoate 5-hydroxylase / 2-methoxy-6-polyprenylphenol 4-hydroxylase: 111279946, 111307889.
2-Polyprenyl-6-methoxy-1,4-benzoquinone <=> 2-Polyprenyl-3-methyl-6-methoxy-1,4-benzoquinone. 2-Polyprenyl-6-methoxy-1,4-benzoquinone + S-Adenosyl-L-methionine <=> 2-Polyprenyl-3-methyl-6-methoxy-1,4-benzoquinone + S-Adenosyl-L-homocysteine (R08774). Catalysed by 2-methoxy-6-polyprenyl-1,4-benzoquinol methylase: 111278883, 111284523, 111285720.
L-Homocysteine <=> L-Methionine. S-Methyl-L-methionine + L-Homocysteine <=> 2 L-Methionine (R11063, EC 2.1.1.10). Catalysed by homocysteine S-methyltransferase: 111283426, 111291509, HMT-1 (111317803).
UDP-N-acetylmuramoyl-L-alanyl-D-glutamyl-6-carboxy-L-lysyl-D-alanyl-D-alanine <=> Undecaprenyl-diphospho-N-acetylmuramoyl-L-alanyl-D-glutamyl-meso-2,6-diaminopimeloyl-D-alanyl-D-alanine. UDP-N-acetylmuramoyl-L-alanyl-D-glutamyl-6-carboxy-L-lysyl-D-alanyl-D-alanine + di-trans,poly-cis-Undecaprenyl phosphate <=> UMP + Undecaprenyl-diphospho-N-acetylmuramoyl-L-alanyl-D-glutamyl-meso-2,6-diaminopimeloyl-D-alanyl-D-alanine (R05630, EC 2.7.8.13). Catalysed by phospho-N-acetylmuramoyl-pentapeptide-transferase: 111274865, 111280319.
Undecaprenyl-diphospho-N-acetylmuramoyl-L-alanyl-D-glutamyl-meso-2,6-diaminopimeloyl-D-alanyl-D-alanine <=> Undecaprenyl-diphospho-N-acetylmuramoyl-(N-acetylglucosamine)-L-alanyl-D-glutamyl-meso-2,6-diaminopimeloyl-D-alanyl-D-alanine. Undecaprenyl-diphospho-N-acetylmuramoyl-L-alanyl-D-glutamyl-meso-2,6-diaminopimeloyl-D-alanyl-D-alanine + UDP-N-acetyl-alpha-D-glucosamine <=> Undecaprenyl-diphospho-N-acetylmuramoyl-(N-acetylglucosamine)-L-alanyl-D-glutamyl-meso-2,6-diaminopimeloyl-D-alanyl-D-alanine + UDP (R05032, EC 2.4.1.227). Catalysed by UDP-N-acetylglucosamine--N-acetylmuramyl-(pentapeptide) pyrophosphoryl-undecaprenol N-acetylglucosamine transferase: 111289412.
UDP-glucose <=> D-Glucose 1-phosphate. UDP-glucose + H2O <=> UMP + D-Glucose 1-phosphate (R00287, EC 3.6.1.9). Catalysed by ectonucleotide pyrophosphatase/phosphodiesterase family member 1/3: 111284529, 111300869.
Sucrose <=> D-Glucose + D-Fructose. Sucrose + H2O <=> D-Fructose + D-Glucose (R00801, EC 3.2.1.20, 3.2.1.26). Catalysed by alpha-glucosidase: 111281283; beta-fructofuranosidase: ATBFRUCT1 (111274633), 111277296, 111289759, 111290068, 111290775, 111293672, 111295391, 111311698, 111315328; beta-fructofuranosidase: 111276745, A/N-INVA (111277389), A/N-INVC (111280210), 111295594, 111297605, 111301291, 111308774, 111310396, 111313340, 111315782.
alpha,alpha-Trehalose <=> D-Glucose. alpha,alpha-Trehalose + H2O <=> 2 D-Glucose (R00010, EC 3.2.1.28). Catalysed by alpha,alpha-trehalase: TRE1 (111289284).
UDP-glucose <=> Sucrose. UDP-glucose + D-Fructose <=> UDP + Sucrose (R00806, EC 2.4.1.13). Catalysed by sucrose synthase: 111285632, 111286797, 111289721, 111299212, 111303031, 111305045, 111314106, 111314681.
UDP-glucose <=> alpha,alpha'-Trehalose 6-phosphate. UDP-glucose + alpha-D-Glucose 6-phosphate <=> UDP + alpha,alpha'-Trehalose 6-phosphate (R02737, EC 2.4.1.15). Catalysed by trehalose 6-phosphate synthase/phosphatase: 111274928, 111274951, TPS1 (111275967), 111276102, 111278125, 111278609, 111281383, 111281760, 111282926, 111284506, 111287014, 111290611, 111291187, 111298949, 111303401, TPS9 (111317851), 111318160.
alpha,alpha'-Trehalose 6-phosphate <=> alpha,alpha-Trehalose. alpha,alpha'-Trehalose 6-phosphate + H2O <=> alpha,alpha-Trehalose + Orthophosphate (R02778, EC 3.1.3.12). Catalysed by trehalose 6-phosphate phosphatase: 111277311, 111285894, 111287763, 111289615, 111289683, 111289902, 111292894, 111301018, 111301544, 111305563, 111309311, 111310776, 111314952, 111316956; trehalose 6-phosphate synthase/phosphatase: 111274928, 111274951, TPS1, 111276102, 111278125, 111278609, 111281383, 111281760, 111282926, 111284506, 111287014, 111290611, 111291187, 111298949, 111303401, TPS9, 111318160.
Cellobiose <=> D-Glucose. Cellobiose + H2O <=> 2 D-Glucose (R00306, EC 3.2.1.21). Catalysed by beta-glucosidase: BGLU41, 111276820, 111290959, 111314123, BGLU40, 111318271; beta-glucosidase: 111277028, 111277804, 111285011, 111285248, 111285895, 111294094, 111295127, 111296009, 111303724, 111303852, 111309915; beta-glucosidase: 111274885, 111274938, 111275168, 111275170, 111278021, 111289254, BGLU43, 111301938, 111302307, 111305728.
Cellulose <=> Cellodextrin. Cellulose + H2O <=> Cellulose + Cellodextrin (R11307, EC 3.2.1.4). Catalysed by endoglucanase: 111275321, 111277651, 111278888, 111281000, 111286386, 111287392, 111287717, 111290701, KOR2 (111294191), 111294284, 111297235, 111300402, 111302555, 111302596, 111306051, 111308101, 111308816, 111309701, 111311196, 111314107, 111318073, 111318175.
Cellodextrin <=> Cellobiose. Cellodextrin + (n-2) H2O <=> (n-2) D-Glucose + Cellobiose (R02887, EC 3.2.1.21). Catalysed by beta-glucosidase: BGLU41, 111276820, 111290959, 111314123, BGLU40, 111318271; beta-glucosidase: 111277028, 111277804, 111285011, 111285248, 111285895, 111294094, 111295127, 111296009, 111303724, 111303852, 111309915; beta-glucosidase: 111274885, 111274938, 111275168, 111275170, 111278021, 111289254, BGLU43, 111301938, 111302307, 111305728.
Cellodextrin <=> Cellobiose (R11308, EC 3.2.1.4). Catalysed by endoglucanase: 111275321, 111277651, 111278888, 111281000, 111286386, 111287392, 111287717, 111290701, KOR2, 111294284, 111297235, 111300402, 111302555, 111302596, 111306051, 111308101, 111308816, 111309701, 111311196, 111314107, 111318073, 111318175.
1,3-beta-D-Glucan <=> D-Glucose. 1,3-beta-D-Glucan + H2O <=> D-Glucose + 1,3-beta-D-Glucan (R00308, EC 3.2.1.39). Catalysed by glucan endo-1,3-beta-glucosidase 1/2/3: 111275206, 111280923, 111283670, 111287553, 111305721, 111313580, 111318079; glucan endo-1,3-beta-glucosidase 4: 111284621, 111301805; glucan endo-1,3-beta-glucosidase 5/6: 111285347, 111302810.
beta-D-Glucoside <=> D-Glucose. beta-D-Glucoside + H2O <=> D-Glucose + ROH (R03527, EC 3.2.1.21). Catalysed by beta-glucosidase: BGLU41, 111276820, 111290959, 111314123, BGLU40, 111318271; beta-glucosidase: 111277028, 111277804, 111285011, 111285248, 111285895, 111294094, 111295127, 111296009, 111303724, 111303852, 111309915; beta-glucosidase: 111274885, 111274938, 111275168, 111275170, 111278021, 111289254, BGLU43, 111301938, 111302307, 111305728.
UDP-glucuronate <=> UDP-apiose. UDP-glucuronate <=> UDP-apiose + CO2 (R01386). Catalysed by UDP-apiose/xylose synthase: 111301307.
D-Glucuronolactone <=> D-Glucarate. D-Glucuronolactone + NAD+ + 2 H2O <=> D-Glucarate + NADH + H+ (R02957, EC 1.2.1.3). Catalysed by aldehyde dehydrogenase (NAD+): 111279172, 111283062, 111287532, 111287719, 111289111, 111289911, 111291759, 111298298, 111299735, 111303999, 111306928, 111315650, ALDH3F1, 111317858; aldehyde dehydrogenase family 7 member A1: 111274705, 111281212.
O-Succinyl-L-homoserine <=> 2-Oxobutanoate. O-Succinyl-L-homoserine + H2O <=> 2-Oxobutanoate + Succinate + Ammonia (R00999, EC 2.5.1.48). Catalysed by cystathionine gamma-synthase: 111292121, 111299630.
O-Succinyl-L-homoserine <=> L-Homocysteine. O-Succinyl-L-homoserine + Hydrogen sulfide <=> L-Homocysteine + Succinate (R01288, EC 2.5.1.48). Catalysed by cystathionine gamma-synthase: 111292121, 111299630.
(GlcNAc)3 (LFuc)1 (Man)3 (Asn)1 <=> (GlcNAc)3 (LFuc)2 (Man)3. GDP-L-fucose + G10770 <=> GDP + G05477 (R11318, EC 2.4.1.214). Catalysed by glycoprotein 3-alpha-L-fucosyltransferase: 111296230, 111308938.
(GlcNAc)4 (Man)3 (Asn)1 <=> (GlcNAc)4 (Man)3 (Xyl)1 (Asn)1. UDP-D-xylose + G00015 <=> UDP + G00179 (R06016, EC 2.4.2.38). Catalysed by glycoprotein 2-beta-D-xylosyltransferase: XYLT (111275629), 111301565.
(GlcNAc)4 (Man)3 (Xyl)1 (Asn)1 <=> (GlcNAc)4 (LFuc)1 (Man)3 (Xyl)1 (Asn)1. GDP-L-fucose + G00179 <=> GDP + G13056 (R09318, EC 2.4.1.214). Catalysed by glycoprotein 3-alpha-L-fucosyltransferase: 111296230, 111308938.
Indole-3-acetaldehyde <=> Indole-3-acetate. Indole-3-acetaldehyde + NAD+ + H2O <=> Indole-3-acetate + NADH + H+ (R02678, EC 1.2.1.3). Catalysed by aldehyde dehydrogenase (NAD+): 111279172, 111283062, 111287532, 111287719, 111289111, 111289911, 111291759, 111298298, 111299735, 111303999, 111306928, 111315650, ALDH3F1, 111317858; aldehyde dehydrogenase family 7 member A1: 111274705, 111281212.
Indolepyruvate <=> Indole-3-acetate. Indolepyruvate + NADPH + H+ + Oxygen <=> Indole-3-acetate + NADP+ + H2O + CO2 (R10181, EC 1.14.13.168). Catalysed by indole-3-pyruvate monooxygenase: 111283747, 111285252, 111285374, 111285696, YUC6 (111300424), 111304094, 111304242, 111305127, 111306145, YUC3 (111307305), 111314178, 111314364, 111316353.
(Indol-3-yl)acetamide <=> Indole-3-acetate. (Indol-3-yl)acetamide + H2O <=> Indole-3-acetate + Ammonia (R03096, EC 3.5.1.4). Catalysed by amidase: 111277282, 111277284, 111277285, 111277286, 111297198, 111298736, 111308010.
Indolylmethylthiohydroximate <=> Indolylmethyl-desulfoglucosinolate. Indolylmethylthiohydroximate + UDP-glucose <=> Indolylmethyl-desulfoglucosinolate + UDP (R08164, EC 2.4.1.195). Catalysed by N-hydroxythioamide S-beta-glucosyltransferase: 111282639, 111288545, 111289166.
L-Tryptophan <=> Indolepyruvate. L-Tryptophan + Pyruvate <=> Indolepyruvate + L-Alanine (R10180, EC 2.6.1.99). Catalysed by L-tryptophan---pyruvate aminotransferase: 111282864, 111287631, 111287783, TAR2 (111290251).
3,4-Dihydroxy-L-phenylalanine <=> L-Tyrosine. Oxygen + 2 L-Tyrosine <=> 2 3,4-Dihydroxy-L-phenylalanine (R00031, EC 1.10.3.1). Catalysed by polyphenol oxidase: 111278202, 111278203, 111282397, 111286844, 111308257, 111318757.
3,4-Dihydroxy-L-phenylalanine <=> Dopaquinone. Oxygen + 2 3,4-Dihydroxy-L-phenylalanine <=> 2 Dopaquinone + 2 H2O (R00045, EC 1.10.3.1). Catalysed by polyphenol oxidase: 111278202, 111278203, 111282397, 111286844, 111308257, 111318757.
3-Hydroxyanthranilate <=> Cinnavalininate. 2 3-Hydroxyanthranilate + 4 Oxygen <=> Cinnavalininate + 2 Superoxide + 2 Hydrogen peroxide + 2 H+ (R02670, EC 1.11.1.6). Catalysed by catalase: 111292821, 111312910, 111315242.
Nicotinate D-ribonucleotide <=> Nicotinate. Nicotinate D-ribonucleotide + Diphosphate + ADP + Orthophosphate <=> Nicotinate + 5-Phospho-alpha-D-ribose 1-diphosphate + ATP + H2O + H+ (R01724, EC 6.3.4.21). Catalysed by nicotinate phosphoribosyltransferase: 111293032, 111317104.
Nicotinate <=> Nicotinamide. Nicotinamide + H2O <=> Nicotinate + Ammonia (R01268, EC 3.5.1.19). Catalysed by nicotinamidase: 111291590, 111292926, 111309076, 111316146; nicotinamidase: 111308405.
Nicotinate D-ribonucleotide <=> Deamino-NAD+. Deamino-NAD+ + H2O <=> AMP + Nicotinate D-ribonucleotide (R03004, EC 3.6.1.22, 3.6.1.9). Catalysed by ectonucleotide pyrophosphatase/phosphodiesterase family member 1/3: 111284529, 111300869; NAD+ diphosphatase: 111285433, 111299055, 111303255.
Nicotinate D-ribonucleotide <=> Nicotinate D-ribonucleoside. Nicotinate D-ribonucleotide + H2O <=> Nicotinate D-ribonucleoside + Orthophosphate (R03346, EC 3.1.3.5). Catalysed by 5'/3'-nucleotidase: 111274648, 111278988, 111280009, 111280922, 111286743, 111300369.
Nicotinate D-ribonucleoside <=> Nicotinate. Nicotinate D-ribonucleoside + H2O <=> Nicotinate + D-Ribose (R10046, EC 3.2.2.3). Catalysed by uridine nucleosidase: 111294600, URH1, URH2.
NAD+ <=> NADP+. ATP + NAD+ <=> ADP + NADP+ (R00104, EC 2.7.1.23). Catalysed by NAD+ kinase: 111284978, NADK3 (111288670), 111298513, 111301157, NADK2 (111312258).
NAD+ <=> Nicotinamide. NAD+ + Histone N6-acetyl-L-lysine + H2O <=> Nicotinamide + Histone-L-lysine + O-Acetyl-ADP-ribose + H+ (R10633, EC 2.3.1.286). Catalysed by NAD-dependent protein deacetylase/lipoamidase sirtuin 4: SRT2 (111299742); NAD-dependent protein deacetylase sirtuin 6: SRT1 (111276417), 111301541.
NAD+ <=> Nicotinamide. NAD+ + Protein N6-acetyl-L-lysine + H2O <=> Nicotinamide + Protein lysine + O-Acetyl-ADP-ribose + H+ (R10634, EC 2.3.1.286). Catalysed by NAD-dependent protein deacetylase/lipoamidase sirtuin 4: SRT2; NAD-dependent protein deacetylase sirtuin 6: SRT1, 111301541.
dGDP <=> dGTP. dGTP + Pyruvate <=> dGDP + Phosphoenolpyruvate (R01858, EC 2.7.1.40). Catalysed by pyruvate kinase: PKP3, 111277075, PKP-ALPHA, 111282081, 111283479, 111289869, 111289913, 111294602, 111295091, 111295673, 111296061, 111296470, 111296610, 111301797, 111302802, 111306673, 111309033, 111309182, 111309601, 111310379, 111311768.
dGDP <=> dGMP. ATP + dGMP <=> ADP + dGDP (R02090, EC 2.7.4.8). Catalysed by guanylate kinase: 111294288, 111307898, AGK2.
dCDP <=> dCMP. ATP + dCMP <=> ADP + dCDP (R01665, EC 2.7.4.14). Catalysed by UMP-CMP kinase: 111285910, 111293607, 111293739, 111297154, 111310070.
dCDP <=> dCMP. dCDP + H2O <=> dCMP + Orthophosphate (R01667, EC 3.6.1.12). Catalysed by dCTP diphosphatase: 111280017, 111283907, 111305468, 111307263, 111307408, 111314446, 111317569.
Links Enzyme N6-(lipoyl)lysine + 4-Methyl-2-oxopentanoate and [Dihydrolipoyllysine-residue (2-methylpropanoyl)transferase] S-(3-methylbutanoyl)dihydrolipoyllysine. 4-Methyl-2-oxopentanoate + Enzyme N6-(lipoyl)lysine <=> [Dihydrolipoyllysine-residue (2-methylpropanoyl)transferase] S-(3-methylbutanoyl)dihydrolipoyllysine + CO2 (R01702, EC 1.2.4.4). Catalysed by 2-oxoisovalerate dehydrogenase E1 component subunit alpha: 111301832, 111311213, 111312232, 111316056; 2-oxoisovalerate dehydrogenase E1 component subunit beta: 111286735.
(22S)-22-Hydroxycampest-4-en-3-one <=> Campest-4-en-3-one. Campest-4-en-3-one + Oxygen + [Reduced NADPH---hemoprotein reductase] <=> (22S)-22-Hydroxycampest-4-en-3-one + [Oxidized NADPH---hemoprotein reductase] + H2O (R07452, EC 1.14.14.178). Catalysed by steroid 22S-hydroxylase: 111292390, 111301072, 111316237; steroid 22S-hydroxylase: 111292725, 111300505, 111306191, 111313510.
22alpha-Hydroxy-5alpha-campestan-3-one <=> 5alpha-Campestan-3-one. 5alpha-Campestan-3-one + Oxygen + [Reduced NADPH---hemoprotein reductase] <=> 22alpha-Hydroxy-5alpha-campestan-3-one + [Oxidized NADPH---hemoprotein reductase] + H2O (R07453, EC 1.14.14.178). Catalysed by steroid 22S-hydroxylase: 111292390, 111301072, 111316237; steroid 22S-hydroxylase: 111292725, 111300505, 111306191, 111313510.
5alpha-Campestan-3-one <=> Campest-4-en-3-one. Campest-4-en-3-one + NADPH + H+ <=> 5alpha-Campestan-3-one + NADP+ (R07429, EC 1.3.1.22). Catalysed by steroid 5-alpha-reductase: DET2.
6-Deoxoteasterone <=> 6-Deoxocathasterone. 6-Deoxocathasterone + Oxygen <=> 6-Deoxoteasterone + H2O (R07448, EC 1.14.-.-). Catalysed by 3-epi-6-deoxocathasterone 23-monooxygenase: 111293281, 111301082, 111316248; 3-epi-6-deoxocathasterone 23-monooxygenase: CYP90D1, 111280433.
3-Dehydro-6-deoxoteasterone <=> 6-Deoxoteasterone. 6-Deoxoteasterone + [Reduced NADPH---hemoprotein reductase] + Oxygen <=> 3-Dehydro-6-deoxoteasterone + [Oxidized NADPH---hemoprotein reductase] + 2 H2O (R12965, EC 1.14.19.79). Catalysed by 3beta,22alpha-dihydroxysteroid 3-dehydrogenase: CPD.
1,4-beta-D-Mannan <=> D-Mannose. 1,4-beta-D-Mannan + (n-1) H2O <=> n D-Mannose (R01332, EC 3.2.1.78). Catalysed by mannan endo-1,4-beta-mannosidase: 111278689, 111279730, 111282782, 111291084, MAN7 (111300795), MAN1 (111304913), 111307610, 111309001, 111309290, 111312737, 111314004.
GDP-mannose <=> GDP-L-gulose (R07672, EC 5.1.3.18). Catalysed by GDP-D-mannose 3', 5'-epimerase: 111277180, 111296990.
GDP-L-gulose <=> GDP-L-galactose (R07673, EC 5.1.3.-). Catalysed by GDP-D-mannose 3', 5'-epimerase: 111277180, 111296990.
Ascorbate <=> Dehydroascorbate. Oxygen + 2 Ascorbate <=> 2 Dehydroascorbate + 2 H2O (R00068, EC 1.10.3.3). Catalysed by L-ascorbate oxidase: 111285523, 111286542, 111302378, 111304036, 111304305.
Ascorbate <=> Monodehydroascorbate. NAD+ + 2 Ascorbate <=> NADH + 2 Monodehydroascorbate + H+ (R00095, EC 1.6.5.4). Catalysed by monodehydroascorbate reductase (NADH): 111278352, 111287618, 111289860, MDAR4 (111292883), 111294906, 111296493, 111311743.
Ascorbate <=> Dehydroascorbate. Ascorbate + Hydrogen peroxide <=> Dehydroascorbate + 2 H2O (R00644, EC 1.11.1.11). Catalysed by L-ascorbate peroxidase: 111281977, APX1 (111285965), 111296490, 111297878, 111300438, 111302517, 111303578, 111308750, 111312285, 111315649, 111317254, 111317709.
Ascorbate <=> Dehydroascorbate. Dehydroascorbate + 2 Glutathione <=> Glutathione disulfide + Ascorbate (R01108, EC 1.8.5.1). Catalysed by glutathione dehydrogenase/transferase: 111294215, 111296873, 111310245, DHAR3 (111313584).
Ascorbate <=> Monodehydroascorbate. 2 Ascorbate + Hydrogen peroxide <=> 2 Monodehydroascorbate + 2 H2O (R09540, EC 1.11.1.11). Catalysed by L-ascorbate peroxidase: 111281977, APX1, 111296490, 111297878, 111300438, 111302517, 111303578, 111308750, 111312285, 111315649, 111317254, 111317709.
Formate <=> CO2. Formate + NAD+ <=> H+ + CO2 + NADH (R00519, EC 1.17.1.9). Catalysed by formate dehydrogenase: FDH (111291963).
Oxalate <=> Oxalyl-CoA. ATP + Oxalate + CoA <=> AMP + Diphosphate + Oxalyl-CoA (R01558, EC 6.2.1.8). Catalysed by oxalate---CoA ligase: 111277965, 111290535.
4-Guanidinobutanamide <=> 4-Guanidinobutanoate. 4-Guanidinobutanamide + H2O <=> 4-Guanidinobutanoate + Ammonia (R03180, EC 3.5.1.4). Catalysed by amidase: 111277282, 111277284, 111277285, 111277286, 111297198, 111298736, 111308010.
Indole <=> L-Tryptophan. L-Serine + Indole <=> L-Tryptophan + H2O (R00674, EC 4.2.1.20). Catalysed by tryptophan synthase alpha chain: 111306105; tryptophan synthase beta chain: 111275699, 111281337, 111287933; tryptophan synthase beta chain: TSBTYPE2.
Pyridoxal phosphate <=> Pyridoxamine phosphate. Pyridoxamine phosphate + H2O + Oxygen <=> Pyridoxal phosphate + Ammonia + Hydrogen peroxide (R00277, EC 1.4.3.5). Catalysed by pyridoxamine 5'-phosphate oxidase: 111313963.
Pyridoxamine phosphate <=> Pyridoxamine. ATP + Pyridoxamine <=> ADP + Pyridoxamine phosphate (R02493, EC 2.7.1.35). Catalysed by pyridoxine kinase: 111305726, 111314654.
Pyridoxamine phosphate <=> Pyridoxamine. Pyridoxamine + Orthophosphate <=> Pyridoxamine phosphate + H2O (R02494, EC 3.1.3.74). Catalysed by pyridoxal phosphate phosphatase PHOSPHO2: 111274170, 111274612, 111274613, 111278974, 111280453, 111280520, 111281233, 111302543, 111303128, 111318604.
D-Gluconic acid <=> 6-Phospho-D-gluconate. ATP + D-Gluconic acid <=> ADP + 6-Phospho-D-gluconate (R01737, EC 2.7.1.12). Catalysed by gluconokinase: 111314692.
O-Phospho-L-serine <=> L-Cysteine. O-Phospho-L-serine + Hydrogen sulfide <=> L-Cysteine + Orthophosphate (R07274, EC 2.5.1.47). Catalysed by cysteine synthase: 111275591, 111277215, 111279271, 111287519, 111295316, 111295318, 111307678.
4-Amino-5-aminomethyl-2-methylpyrimidine <=> 4-Amino-5-hydroxymethyl-2-methylpyrimidine. 4-Amino-5-aminomethyl-2-methylpyrimidine + H2O <=> 4-Amino-5-hydroxymethyl-2-methylpyrimidine + Ammonia (R09993, EC 3.5.99.-). Catalysed by thiamine phosphate phosphatase / amino-HMP aminohydrolase: 111277109, 111295105, 111296649, 111305349, 111314349.
Androstenedione <=> 5alpha-Androstane-3,17-dione. 5alpha-Androstane-3,17-dione + NADP+ <=> Androstenedione + NADPH + H+ (R10242, EC 1.3.1.22). Catalysed by 3-oxo-5-alpha-steroid 4-dehydrogenase 3 / polyprenol reductase: 111282724, 111293122, 111300810.
Estrone <=> Estradiol-17beta. Estradiol-17beta + NAD+ <=> Estrone + NADH + H+ (R02352, EC 1.1.1.62). Catalysed by 17beta-estradiol 17-dehydrogenase / very-long-chain 3-oxoacyl-CoA reductase: 111282817, 111283018, 111283113, 111288355, 111317460, 111317948.
Estriol <=> 16alpha-Hydroxyestrone. Estriol + NAD+ <=> 16alpha-Hydroxyestrone + NADH + H+ (R04681, EC 1.1.1.62). Catalysed by 17beta-estradiol 17-dehydrogenase / very-long-chain 3-oxoacyl-CoA reductase: 111282817, 111283018, 111283113, 111288355, 111317460, 111317948.
Estriol <=> 16alpha-Hydroxyestrone. Estriol + NADP+ <=> 16alpha-Hydroxyestrone + NADPH + H+ (R04682, EC 1.1.1.62). Catalysed by 17beta-estradiol 17-dehydrogenase / very-long-chain 3-oxoacyl-CoA reductase: 111282817, 111283018, 111283113, 111288355, 111317460, 111317948.
Estrone <=> Estradiol-17beta. Estradiol-17beta + NADP+ <=> Estrone + NADPH + H+ (R02353, EC 1.1.1.62). Catalysed by 17beta-estradiol 17-dehydrogenase / very-long-chain 3-oxoacyl-CoA reductase: 111282817, 111283018, 111283113, 111288355, 111317460, 111317948.
Thymidine <=> dTMP. ATP + Thymidine <=> ADP + dTMP (R01567, EC 2.7.1.21). Catalysed by thymidine kinase: 111306215.
dTMP <=> dTDP. dTDP + H2O <=> dTMP + Orthophosphate (R02092, EC 3.6.1.5). Catalysed by apyrase: 111287650, 111318343; apyrase: 111277090, 111294171, 111295974.
dTDP <=> dTTP. dTTP + H2O <=> dTDP + Orthophosphate (R02095, EC 3.6.1.5). Catalysed by apyrase: 111287650, 111318343; apyrase: 111277090, 111294171, 111295974.
dTTP <=> dTMP. dTTP + H2O <=> dTMP + Diphosphate (R11323, EC 3.6.1.9). Catalysed by ectonucleotide pyrophosphatase/phosphodiesterase family member 1/3: 111284529, 111300869.
Thymidine <=> dTMP. dTMP + H2O <=> Thymidine + Orthophosphate (R01569, EC 3.1.3.5, 3.1.3.89). Catalysed by 5'/3'-nucleotidase: 111274648, 111278988, 111280009, 111280922, 111286743, 111300369; 5'-deoxynucleotidase: 111285710, 111288326, 111304251.
8-Amino-7-oxononanoate <=> 7,8-Diaminononanoate. Spermidine + 8-Amino-7-oxononanoate <=> N-(3-Aminopropyl)-4-aminobutanal + 7,8-Diaminononanoate (R13517, EC 2.6.1.127). Catalysed by bifunctional dethiobiotin synthetase / spermidine---8-amino-7-oxononanoate transaminase: BIO1.
7,8-Diaminononanoate <=> 8-Amino-7-(carboxyamino)nonanoate. 7,8-Diaminononanoate + CO2 <=> 8-Amino-7-(carboxyamino)nonanoate (R12933, EC 6.3.3.3). Catalysed by bifunctional dethiobiotin synthetase / spermidine---8-amino-7-oxononanoate transaminase: BIO1.
Biotin <=> Biotinyl-5'-AMP. ATP + Biotin <=> Diphosphate + Biotinyl-5'-AMP (R01074, EC 6.3.4.10, 6.3.4.11, 6.3.4.15, 6.3.4.9). Catalysed by biotin---protein ligase: 111312328, 111315616.
Biotinyl-5'-AMP <=> Holo-[carboxylase]. Biotinyl-5'-AMP + Apo-[carboxylase] <=> AMP + Holo-[carboxylase] (R05145, EC 6.3.4.10, 6.3.4.11, 6.3.4.15, 6.3.4.9). Catalysed by biotin---protein ligase: 111312328, 111315616.
Allantoate <=> (S)-Ureidoglycine. Allantoate + H2O <=> (S)-Ureidoglycine + Ammonia + CO2 (R02423, EC 3.5.3.9). Catalysed by allantoate deiminase: AAH (111308513).
(S)-Ureidoglycine <=> (S)-Ureidoglycolate. (S)-Ureidoglycine + H2O <=> (S)-Ureidoglycolate + Ammonia (R05554, EC 3.5.3.26). Catalysed by (S)-ureidoglycine aminohydrolase: UGLYAH (111315163).
(S)-Ureidoglycolate <=> Ammonia + Glyoxylate. (S)-Ureidoglycolate + H2O <=> Glyoxylate + 2 Ammonia + CO2 (R00469, EC 3.5.1.116). Catalysed by ureidoglycolate amidohydrolase: 111280126, 111307373.
Urea <=> HCO3-. Urea + 2 H2O <=> HCO3- + 2 Ammonia (R13420, EC 3.5.1.5). Catalysed by urease: 111282747, 111317476.
HCO3- <=> CO2. HCO3- + H+ <=> CO2 + H2O (R10092, EC 4.2.1.1). Catalysed by carbonic anhydrase: 111282476, 111287288, 111289927, 111290418, 111292193, 111308343, 111312448, 111317866; carbonic anhydrase: 111286101, 111294433, 111294870, 111294872, 111295929, 111297077, 111297093, 111297094, 111304299, 111310588, 111310889, 111311805, 111312961.
ADP-glucose <=> D-Glucose 1-phosphate. ADP-glucose + H2O <=> AMP + D-Glucose 1-phosphate (R00951, EC 3.6.1.21). Catalysed by ADP-sugar diphosphatase: NUDX14 (111305872).
Starch <=> Dextrin. Starch <=> Dextrin + Maltose (R02112, EC 3.2.1.1, 3.2.1.2). Catalysed by alpha-amylase: 111282304, 111287216, 111292875, 111312610, 111312611, AMY2 (111312868), 111318372; beta-amylase: 111279622, 111289613, BMY2 (111289823), 111296125, 111296153, BAM7 (111304722), 111304731, 111305012, 111306779.
Maltodextrin <=> Maltose. Maltodextrin + H2O <=> Maltose (R11262, EC 3.2.1.1, 3.2.1.2). Catalysed by alpha-amylase: 111282304, 111287216, 111292875, 111312610, 111312611, AMY2, 111318372; beta-amylase: 111279622, 111289613, BMY2, 111296125, 111296153, BAM7, 111304731, 111305012, 111306779.
Maltose <=> D-Glucose. Maltose + H2O <=> 2 D-Glucose (R00028, EC 3.2.1.20). Catalysed by alpha-glucosidase: 111281283.
Maltose <=> D-Glucose. Amylose + n D-Glucose <=> n Maltose (R05196, EC 2.4.1.25). Catalysed by 4-alpha-glucanotransferase: DPE1, DPE2.
6-Pyruvoyltetrahydropterin <=> 6-Lactoyl-5,6,7,8-tetrahydropterin. 6-Lactoyl-5,6,7,8-tetrahydropterin + NADP+ <=> 6-Pyruvoyltetrahydropterin + NADPH + H+ (R04285, EC 1.1.1.184). Catalysed by carbonyl reductase 1: 111290989, 111307228, 111318032.
7,8-Dihydrobiopterin <=> Sepiapterin. 7,8-Dihydrobiopterin + NADP+ <=> Sepiapterin + NADPH + H+ (R02975, EC 1.1.1.184). Catalysed by carbonyl reductase 1: 111290989, 111307228, 111318032.
4a-Hydroxytetrahydrobiopterin <=> Dihydrobiopterin. 4a-Hydroxytetrahydrobiopterin <=> Dihydrobiopterin + H2O (R04734, EC 4.2.1.96). Catalysed by 4a-hydroxytetrahydrobiopterin dehydratase: 111274897, 111280474, 111289214, 111291418.
Tetrahydrobiopterin <=> 7,8-Dihydrobiopterin. Tetrahydrobiopterin + NADP+ <=> 7,8-Dihydrobiopterin + NADPH + H+ (R11765, EC 1.5.1.3). Catalysed by dihydrofolate reductase: 111308286, 111308693.
O-Acetyl-L-serine <=> S-Sulfo-L-cysteine. O-Acetyl-L-serine + Thiosulfate <=> S-Sulfo-L-cysteine + Acetate (R03132, EC 2.5.1.144). Catalysed by S-sulfo-L-cysteine synthase (O-acetyl-L-serine-dependent): 111276993, 111294222.
Naringenin <=> Naringenin 7-O-beta-D-glucoside. Naringenin 7-O-beta-D-glucoside + H2O <=> Naringenin + beta-D-Glucose (R13081, EC 3.2.1.21). Catalysed by beta-glucosidase: 111277028, 111277804, 111285011, 111285248, 111285895, 111294094, 111295127, 111296009, 111303724, 111303852, 111309915; beta-glucosidase: 111274885, 111274938, 111275168, 111275170, 111278021, 111289254, BGLU43, 111301938, 111302307, 111305728.
Apigenin <=> Luteolin. Apigenin + [Reduced NADPH---hemoprotein reductase] + Oxygen <=> Luteolin + [Oxidized NADPH---hemoprotein reductase] + H2O (R06537, EC 1.14.14.82). Catalysed by flavonoid 3'-monooxygenase: 111289514, 111290609, 111303535.
Apigenin <=> Naringenin. Naringenin + [Reduced NADPH---hemoprotein reductase] + Oxygen <=> Apigenin + [Oxidized NADPH---hemoprotein reductase] + 2 H2O (R12278, EC 1.14.19.76). Catalysed by flavone synthase II: 111284583, 111315053.
Tyramine <=> 4-Hydroxyphenylacetaldehyde. Tyramine + H2O + Oxygen <=> 4-Hydroxyphenylacetaldehyde + Ammonia + Hydrogen peroxide (R02382, EC 1.4.3.21). Catalysed by primary-amine oxidase: 111279722, 111279729, 111279877, 111287272, 111290657, 111291062, 111305690, 111307324, 111307954, 111317903.
Very-long-chain acyl-CoA <=> Very-long-chain trans-2,3-dehydroacyl-CoA. Very-long-chain acyl-CoA + NADP+ <=> Very-long-chain trans-2,3-dehydroacyl-CoA + NADPH + H+ (R10828, EC 1.3.1.93). Catalysed by very-long-chain enoyl-CoA reductase: 111296266, 111310214.
1,3-Diaminopropane <=> 3-Aminopropanal. 1,3-Diaminopropane + Oxygen + H2O <=> 3-Aminopropanal + Ammonia + Hydrogen peroxide (R03139, EC 1.4.3.21). Catalysed by primary-amine oxidase: 111279722, 111279729, 111279877, 111287272, 111290657, 111291062, 111305690, 111307324, 111307954, 111317903.
